Porphyrin and chlorophyll metabolism in Lacticaseibacillus rhamnosus
Subsystem of Lactobacillus rhamnosus strain Lrh9 (Tjmoutinho/Lactobacillus), a genome-scale metabolic model of Lacticaseibacillus rhamnosus. It holds 14 reactions and 3 genes.
The model file names no subsystems; reactions are grouped by the subsystem or pathway that their identifiers have in BiGG, VMH, KEGG or MetaCyc, so a group may be only a fragment of its pathway.

reaction | equation | compartment | EC | gene rule | PMID
rxn06937_c: L-Glutamate:tRNA(Glu) ligase (AMP-forming) | ATP + L-Glutamate + tRNA-Glu → PPi + AMP + H+ + L-Glutamyl-tRNA-Glu | cytosol | 6.1.1.17, 6.1.1.24 | 47715_._150_._peg_._1642 | -
rxn02303_c: Coproporphyrinogen:oxygen oxidoreductase(decarboxylating) | O2 + 2 H+ + CoproporphyrinogenIII ⇌ 2 H2O + 2 CO2 + ProtoporphyrinogenIX | cytosol | 1.3.3.3 | 47715_._150_._peg_._1856 | -
rxn00224_c: protoheme ferro-lyase (protoporphyrin-forming) | Protoporphyrin + Fe2+ ⇌ Heme + 2 H+ | cytosol | 4.99.1.1 | 47715_._150_._peg_._1977 | -
rxn02897_c: Nicotinate-nucleotide:dimethylbenzimidazole phospho-D-ribosyltransferase | Nicotinate ribonucleotide + Dimethylbenzimidazole → H+ + Niacin + alpha-Ribazole 5'-phosphate | cytosol | 2.4.2.21 | - | -
rxn03150_c: alpha-ribazole 5-phosphate phosphatase | H2O + alpha-Ribazole 5'-phosphate → Phosphate + alpha-Ribazole | cytosol | 3.1.3.73 | - | -
rxn03538_c: Adenosylcobalamin 5'-phosphate synthase | alpha-Ribazole + Adenosylcobinamide-GDP → H+ + GMP + Calomide | cytosol | 2.7.8.26 | - | -
rxn02288_c: Uroporphyrinogen-III carboxy-lyase | 4 CO2 + CoproporphyrinogenIII → 4 H+ + UroporphyrinogenIII | cytosol | 4.1.1.37 | - | -
rxn02287_c: S-Adenosyl-L-methionine:uroporphyrin-III C-methyltransferase | 2 S-Adenosyl-L-methionine + UroporphyrinogenIII → 2 S-Adenosyl-homocysteine + H+ + Precorrin 2 | cytosol | 2.1.1.107 | - | -
rxn02774_c: S-Adenosyl-L-methionine:uroporphyrin-III C-methyltransferase | NAD + Precorrin 2 → NADH + 2 H+ + Sirohydrochlorin | cytosol | 1.3.1.76 | - | -
rxn02056_c: S-Adenosyl-L-methionine:uroporphyrin-III C-methyltransferase | Sirohydrochlorin + Fe2+ → 2 H+ + Siroheme | cytosol | 4.99.1.4 | - | -
rxn05029_c: ATP:cobinamide Cobeta-adenosyltransferase | ATP + H+ + Cobinamide → Triphosphate + Adenosyl cobinamide | cytosol | 2.5.1.17 | - | -
rxn03536_c: Adenosyl cobinamide kinase | ATP + Adenosyl cobinamide → ADP + H+ + Adenosyl cobinamide phosphate | cytosol | 2.7.1.156 | - | -
rxn03537_c: Adenosyl cobinamide phosphate guanyltransferase | GTP + Adenosyl cobinamide phosphate → PPi + H+ + Adenosylcobinamide-GDP | cytosol | 2.7.7.62 | - | -
rxn02304_c: Protoporphyrinogen-IX:oxygen oxidoreductase | 6 H2O + 2 Protoporphyrin → 3 O2 + 2 ProtoporphyrinogenIX | cytosol | 1.3.3.4 | - | -